Path2Models BMID000000141815: Cysteine and methionine metabolism
Organism: Methanothermococcus okinawensis (strain DSM 14208 / JCM 11175 / IH1)
24 reactions and 29 genes.
The model assigns no subsystems; reactions are grouped by the KEGG pathway of their KEGG reaction, so a group may be only a fragment of its pathway. Arrows are two-way because the pipeline did not curate directions.

- ATP + L-aspartate(1-) ⇌ 4-phosphonato-L-aspartic acid(2-) + ADP in the intracellular. ATP:L-aspartate 4-phosphotransferase (EC 2.7.2.4), encoded by METOK_RS07430 [Metok_1460] or MetaCyc_GHB9_795_MONOMER or MetaCyc_GHB9_958_MONOMER or MetaCyc_GHB9_1502_MONOMER.
- H(+) + 4-phosphonato-L-aspartic acid(2-) + NADPH ⇌ L-aspartate 4-semialdehyde + NADP(+) + phosphate in the intracellular. L-Aspartate-4-semialdehyde:NADP+ oxidoreductase (phosphorylating) (EC 1.2.1.11), encoded by asd [Metok_0666] or MetaCyc_GHB9_686_MONOMER.
- H(+) + NADH(2-) + L-aspartate 4-semialdehyde ⇌ L-homoserine zwitterion + NAD(+) in the intracellular. L-Homoserine:NAD+ oxidoreductase (EC 1.1.1.3), encoded by METOK_RS04245 [Metok_0826].
- H(+) + L-aspartate 4-semialdehyde + NADPH ⇌ L-homoserine zwitterion + NADP(+) in the intracellular. L-homoserine:NADP+ oxidoreductase (EC 1.1.1.3), encoded by METOK_RS04245 [Metok_0826] or MetaCyc_GHB9_75_MONOMER or MetaCyc_GHB9_861_MONOMER.
- H(+) + 3-sulfonatopyruvate(2-) + NADPH ⇌ NADP(+) + (R)-3-sulfolactate in the intracellular. (R)-2-hydroxyacid:NADP+ oxidoreductase (EC 1.1.1.-, 1.1.1.272, 1.1.1.338), encoded by comC [Metok_0546].
- H(+) + NADH(2-) + 3-sulfonatopyruvate(2-) ⇌ (R)-3-sulfolactate + NAD(+) in the intracellular. (R)-2-hydroxyacid:NAD+ oxidoreductase (EC 1.1.1.-, 1.1.1.272, 1.1.1.337), encoded by comC [Metok_0546] or MetaCyc_GHB9_555_MONOMER.
- S-methyl-5-thio-alpha-D-ribose 1-phosphate(2-) ⇌ S-methyl-5-thio-D-ribulose 1-phosphate(2-) in the intracellular. 5-Methylthio-5-deoxy-D-ribose-1-phosphate ketol-isomerase (EC 5.3.1.23), encoded by mtnA [Metok_0231] or MetaCyc_GHB9_232_MONOMER or MetaCyc_GHB9_1469_MONOMER.
- adenine + S-methyl-5-thio-alpha-D-ribose 1-phosphate(2-) ⇌ 5'-S-methyl-5'-thioadenosine + phosphate in the intracellular. S-methyl-5'-thioadenosine:phosphate S-methyl-5-thio-alpha-D-ribosyl-transferase (EC 2.4.2.28), encoded by METOK_RS02570 [Metok_0517] or MetaCyc_GHB9_524_MONOMER.
- H(+) + spermidine(3+) + 5'-S-methyl-5'-thioadenosine ⇌ putrescine + S-adenosylmethioninaminium in the intracellular. S-adenosylmethioninamine:putrescine 3-aminopropyltransferase (EC 2.5.1.16), encoded by speE [Metok_1151] or MetaCyc_GHB9_1192_MONOMER.
- H(+) + S-adenosyl-L-methionine ⇌ CO(2) + S-adenosylmethioninaminium in the intracellular. S-adenosyl-L-methionine carboxy-lyase [(5-deoxy-5-adenosyl)(3-aminopropyl)methylsulfonium-forming] (EC 4.1.1.50), encoded by speD [Metok_1152] or MetaCyc_GHB9_1193_MONOMER.
- H(+) + 5'-S-methyl-5'-thioadenosine + spermine(4+) ⇌ spermidine(3+) + S-adenosylmethioninaminium in the intracellular. S-adenosylmethioninamine:spermidine 3-aminopropyltransferase (EC 2.5.1.16, 2.5.1.22), encoded by speE [Metok_1151].
- 2-oxoglutarate + L-cysteate(1-) ⇌ 3-sulfonatopyruvate(2-) + L-glutamate in the intracellular. L-cysteate:2-oxoglutarate aminotransferase (EC 2.6.1.1), encoded by METOK_RS04335 [Metok_0845] or MetaCyc_GHB9_206_MONOMER or MetaCyc_GHB9_879_MONOMER.
- 2-oxoglutarate + 3-sulfino-L-alanine ⇌ 3-sulfinyl-pyruvate + L-glutamate in the intracellular. 3-sulfino-L-alanine:2-oxoglutarate aminotransferase (EC 2.6.1.-, 2.6.1.1), encoded by METOK_RS04335 [Metok_0845].
- 2-oxoglutarate + L-cysteine zwitterion ⇌ 3-mercaptopyruvate + L-glutamate in the intracellular. L-Cysteine:2-oxoglutarate aminotransferase (EC 2.6.1.1, 2.6.1.3), encoded by METOK_RS04335 [Metok_0845].
- 2-oxoglutarate + L-cysteine zwitterion ⇌ 3-mercaptopyruvate + glutamate(1-) in the intracellular. L-cysteine:2-oxoglutarate aminotransferase (EC 2.6.1.1), encoded by METOK_RS04335 [Metok_0845].
- O-acetyl-L-homoserine zwitterion + hydrogen sulfide ⇌ homocysteine zwitterion + acetate in the intracellular. O-acetyl-L-homoserine:hydrogen sulfide S-(3-amino-3-carboxypropyl)transferase (EC 2.5.1.49, 4.2.99.10, 4.2.99.8), encoded by MetaCyc_GHB9_350_MONOMER.
- homocysteine zwitterion + 5-methyltetrahydropteroyltri-L-glutamate(4-) ⇌ tetrahydropteroyltri-L-glutamate(4-) + L-methionine zwitterion in the intracellular. 5-Methyltetrahydropteroyltri-L-glutamate:L-homocysteine S-methyltransferase (EC 2.1.1.14), encoded by METOK_RS01720 [Metok_0347] or MetaCyc_GHB9_350_MONOMER.
- H2O + ATP + L-methionine zwitterion ⇌ diphosphate(3-) + S-adenosyl-L-methionine + phosphate in the intracellular. ATP:L-methionine S-adenosyltransferase (EC 2.5.1.6), encoded by METOK_RS01645 [Metok_0334] or MetaCyc_GHB9_336_MONOMER.
- H(+) + S-adenosyl-L-homocysteine + L-methionine zwitterion ⇌ homocysteine zwitterion + S-adenosyl-L-methionine in the intracellular. S-Adenosyl-L-methionine:L-homocysteine S-methyltransferase (EC 2.1.1.-, 2.1.1.10), encoded by METOK_RS01720 [Metok_0347].
- S-adenosyl-L-homocysteine + H2O ⇌ homocysteine zwitterion + adenosine in the intracellular. S-Adenosyl-L-homocysteine hydrolase (EC 3.3.1.1), encoded by ahcY [Metok_1428] or MetaCyc_GHB9_1470_MONOMER.
- L-methionine zwitterion + (6S)-5,6,7,8-tetrahydrofolate ⇌ homocysteine zwitterion + 5-methyltetrahydrofolate(2-) in the intracellular. 5-Methyltetrahydrofolate:L-homocysteine S-methyltransferase (EC 2.1.1.13, 2.1.1.14), encoded by METOK_RS01720 [Metok_0347] or MetaCyc_GHB9_350_MONOMER.
- homocysteine zwitterion + betaine ⇌ N,N-dimethylglycine zwitterion + L-methionine zwitterion in the intracellular. Trimethylaminoacetate:L-homosysteine S-methyltransferase (EC 2.1.1.5), encoded by METOK_RS01720 [Metok_0347].
- homocysteine zwitterion + (S)-4,5-dihydroxypentane-2,3-dione ⇌ S-(5-deoxy-D-ribos-5-yl)-L-homocysteine zwitterion in the intracellular. S-(5-deoxy-D-ribos-5-yl)-L-homocysteine homocysteine-lyase [(4S)-4,5-dihydroxypentan-2,3-dione-forming] (EC 4.4.1.21), no gene assigned.
- adenine + S-(5-deoxy-D-ribos-5-yl)-L-homocysteine zwitterion ⇌ S-adenosyl-L-homocysteine + H2O in the intracellular. S-Adenosyl-L-homocysteine homocysteinylribohydrolase (EC 3.2.2.9), no gene assigned.